One subsystem of AGORA 1.03 Prevotella copri CB7, DSM 18205, a genome-scale metabolic model of Prevotella copri CB7, DSM 18205: 60 reactions and 44 genes.

reaction | equation | compartment | EC | gene rule | PMID
2,3-Cyclic UMP 3-nucleotidohydrolase | 2,3-cyclic UMP(1-) + H2O => 3-UMP(2-) + H+ | cytosol | - | 537011.5.peg.2175 or 537011.5.peg.3001 | -
2,3-Cyclic CMP 3-nucleotidohydrolase | 2,3-Cyclic CMP + H2O => 3-cmp + H+ | cytosol | - | 537011.5.peg.2175 or 537011.5.peg.3001 | -
2,3-Cyclic AMP 3-nucleotidohydrolase | 2,3-Cyclic AMP + H2O => 3-AMP(2-) + H+ | cytosol | - | 537011.5.peg.2175 or 537011.5.peg.3001 | -
2,3-Cyclic GMP 3-nucleotidohydrolase | 2,3-Cyclic GMP + H2O => 3-GMP + H+ | cytosol | - | 537011.5.peg.2175 or 537011.5.peg.3001 | -
Adenylate Kinase | AMP + ATP <=> 2 ADP | cytosol | 2.7.4.3 | 537011.5.peg.1705 or 537011.5.peg.4855 | -
Adentylate Kinase (GTP) | AMP + GTP <=> ADP + GDP | cytosol | 2.7.4.10, 2.7.4.4 | 537011.5.peg.1705 or 537011.5.peg.4855 | -
Adenylosuccinate Synthase | L-aspartate(1-) + GTP + IMP => N6-(1,2-Dicarboxyethyl)-AMP + GDP + 2 H+ + phosphate | cytosol | 6.3.4.4 | 537011.5.peg.193 or 537011.5.peg.4758 | -
3, 5-Bisphosphate Nucleotidase | H2O + adenosine 3,5-bismonophosphate(4-) => AMP + phosphate | cytosol | 3.1.3.7, 3.1.3.97 | - | -
ATPcytidine 5-Phosphotransferase | ATP + Cytidine => ADP + CMP + H+ | cytosol | 2.7.1.213, 2.7.1.48 | 537011.5.peg.1951 or 537011.5.peg.3589 or 537011.5.peg.4291 or 537011.5.peg.89 | -
cytidine kinase (GTP) | Cytidine + GTP => CMP + GDP + H+ | cytosol | 2.7.1.213, 2.7.1.48 | 537011.5.peg.1951 or 537011.5.peg.3589 or 537011.5.peg.4291 or 537011.5.peg.89 | -
Cytidylate Kinase (CMP) | ATP + CMP <=> ADP + CDP | cytosol | 2.7.4.14, 2.7.4.25 | 537011.5.peg.263 or 537011.5.peg.289 or 537011.5.peg.3992 or 537011.5.peg.4018 | -
adenylate kinase (CTP) | AMP + CTP <=> ADP + CDP | cytosol | - | 537011.5.peg.1705 or 537011.5.peg.4855 | -
Nucleoside-Diphosphate Kinase (ATP:CDP) | ATP + CDP <=> ADP + CTP | cytosol | 2.7.4.6 | - | -
ribonucleoside-triphosphate reductase (CTP) | CTP + Reduced thioredoxin => dCTP + H2O + Oxidized thioredoxin | cytosol | 1.17.4.2 | 537011.5.peg.1282 or 537011.5.peg.4830 | -
adenylate kinase (dCTP) | AMP + dCTP <=> ADP + dCDP | cytosol | - | 537011.5.peg.1705 or 537011.5.peg.4855 | -
Cytidylate Kinase (dCMP) | ATP + dCMP <=> ADP + dCDP | cytosol | 2.7.4.13, 2.7.4.14, 2.7.4.25 | 537011.5.peg.263 or 537011.5.peg.289 or 537011.5.peg.3992 or 537011.5.peg.4018 | -
Nucleoside-Diphosphate Kinase (ATP:dCDP) | ATP + dCDP <=> ADP + dCTP | cytosol | 2.7.4.6 | - | -
Deoxyuridine Kinase (ATP:Deoxyuridine) | ATP + Deoxyuridine => ADP + dUMP + H+ | cytosol | 2.7.1.145, 2.7.1.21 | 537011.5.peg.4078 or 537011.5.peg.600 | -
thymidylate synthase  (Flavin-dependent) | dUMP + Reduced FMN + 5,10-Methylenetetrahydrofolate => dTMP + FMN + 5,6,7,8-Tetrahydrofolate | cytosol | 2.1.1.45 | - | -
DTMP Kinase | ATP + dTMP => ADP + dTDP | cytosol | 2.7.4.12, 2.7.4.13, 2.7.4.9 | - | -
adenylate kinase (dTTP) | AMP + dTTP <=> ADP + dTDP | cytosol | - | 537011.5.peg.1705 or 537011.5.peg.4855 | -
Nucleoside-Diphosphate Kinase (ATP:dTDP) | ATP + dTDP <=> ADP + dTTP | cytosol | 2.7.4.6 | - | -
ATP:dUMP Phosphotransferase | ATP + dUMP <=> ADP + dUDP | cytosol | - | 537011.5.peg.4072 or 537011.5.peg.606 | -
adenylate kinase (dUTP) | AMP + dUTP <=> ADP + dUDP | cytosol | - | 537011.5.peg.1705 or 537011.5.peg.4855 | -
Nucleoside-Diphosphate Kinase (ATP:dUDP) | ATP + dUDP <=> ADP + dUTP | cytosol | 2.7.4.6 | - | -
Deoxyuridine Phosphorylase | Deoxyuridine + phosphate <=> 2-Deoxy-D-ribose 1-phosphate + uracil | cytosol | 2.4.2.1, 2.4.2.2, 2.4.2.3 | 537011.5.peg.2132 or 537011.5.peg.2718 or 537011.5.peg.2982 or 537011.5.peg.431 | -
IMP Dehydrogenase | H2O + IMP + NAD+ => H+ + NADH + Xanthosine 5-phosphate | cytosol | 1.1.1.205 | 537011.5.peg.4486 or 537011.5.peg.706 | -
GMP Synthase | ATP + L-glutamine + H2O + Xanthosine 5-phosphate => AMP + L-glutamate(1-) + GMP + 2 H+ + Diphosphate | cytosol | 6.3.5.2 | 537011.5.peg.2732 or 537011.5.peg.416 | -
Guanylate Kinase (GMP:ATP) | ATP + GMP <=> ADP + GDP | cytosol | 2.7.4.8 | 537011.5.peg.1640 or 537011.5.peg.4173 | -
guanylate kinase (GMPdATP) | dATP + GMP <=> dADP + GDP | cytosol | 2.7.4.8 | 537011.5.peg.1640 or 537011.5.peg.4173 | -
adenylate kinase (dATP) | AMP + dATP <=> ADP + dADP | cytosol | - | 537011.5.peg.1705 or 537011.5.peg.4855 | -
Nucleoside-Diphosphate Kinase (ATP:dADP) | ATP + dADP <=> ADP + dATP | cytosol | 2.7.4.6 | - | -
ATP:AMP Phosphotransferase Ec:2.7.4.11 | ATP + dAMP(2-) <=> ADP + dADP | cytosol | - | 537011.5.peg.1705 or 537011.5.peg.4855 | -
5-Nucleotidase (GMP) | GMP + H2O => Guanosine + phosphate | cytosol | 3.1.3.5 | (537011.5.peg.1696 and 537011.5.peg.1697) or 537011.5.peg.2175 or 537011.5.peg.3001 or (537011.5.peg.4846 and 537011.5.peg.4847) | -
5-Nucleotidase (XMP) | H2O + Xanthosine 5-phosphate => phosphate + xanthosine | cytosol | 3.1.3.5 | (537011.5.peg.1696 and 537011.5.peg.1697) or 537011.5.peg.2175 or 537011.5.peg.3001 or (537011.5.peg.4846 and 537011.5.peg.4847) | -
Purine-Nucleoside Phosphorylase (Xanthosine) | phosphate + xanthosine <=> alpha-D-Ribose 1-phosphate + Xanthine | cytosol | 2.4.2.-, 2.4.2.1 | 537011.5.peg.2132 or 537011.5.peg.2718 or 537011.5.peg.2982 or 537011.5.peg.431 | -
Purine-Nucleoside Phosphorylase (Adenosine) | Adenosine + phosphate <=> Adenine + alpha-D-Ribose 1-phosphate | cytosol | 2.4.2.1 | 537011.5.peg.2132 or 537011.5.peg.2718 or 537011.5.peg.2982 or 537011.5.peg.431 | -
Nucleoside-Diphosphate Kinase (ATP:GDP) | ATP + GDP <=> ADP + GTP | cytosol | 2.7.4.6 | - | -
Nucleoside-Diphosphate Kinase (ATP:UDP) | ATP + UDP <=> ADP + UTP | cytosol | 2.7.4.6 | - | -
CTP Synthase (NH3) | ATP + Ammonium + UTP => ADP + CTP + 2 H+ + phosphate | cytosol | 6.3.4.2 | 537011.5.peg.1152 or 537011.5.peg.3383 | -
UTPcytidine 5-phosphotransferase | Cytidine + UTP => CMP + H+ + UDP | cytosol | - | 537011.5.peg.1951 or 537011.5.peg.3589 or 537011.5.peg.4291 or 537011.5.peg.89 | -
ribonucleoside-triphosphate reductase (UTP) | Reduced thioredoxin + UTP => dUTP + H2O + Oxidized thioredoxin | cytosol | 1.17.4.2 | 537011.5.peg.1282 or 537011.5.peg.4830 | -
Uridine triphosphate:AMP phosphotransferase | AMP + UTP <=> ADP + UDP | cytosol | - | 537011.5.peg.1705 or 537011.5.peg.4855 | -
5-Nucleotidase (AMP) | AMP + H2O => Adenosine + phosphate | cytosol | 3.1.3.5 | (537011.5.peg.1696 and 537011.5.peg.1697) or 537011.5.peg.2175 or 537011.5.peg.3001 or (537011.5.peg.4846 and 537011.5.peg.4847) | -
guanosine-3,5-bis(diphosphate) 3-diphosphatase | H2O + Guanosine 3,5-bis(diphosphate) => GDP + Diphosphate | cytosol | 3.1.7.2 | 537011.5.peg.1549 or 537011.5.peg.3473 | -
ribonucleoside-triphosphate reductase (ATP) | ATP + Reduced thioredoxin => dATP + H2O + Oxidized thioredoxin | cytosol | 1.17.4.2 | 537011.5.peg.1282 or 537011.5.peg.4830 | -
ribonucleoside-triphosphate reductase (GTP) | GTP + Reduced thioredoxin => dGTP + H2O + Oxidized thioredoxin | cytosol | 1.17.4.2 | 537011.5.peg.1282 or 537011.5.peg.4830 | -
adenylate kinase (dGTP) | AMP + dGTP <=> ADP + dGDP | cytosol | - | 537011.5.peg.1705 or 537011.5.peg.4855 | -
Deoxyguanylate Kinase (dGMP:ATP) | ATP + dGMP <=> ADP + dGDP | cytosol | 2.7.4.12, 2.7.4.13, 2.7.4.8 | 537011.5.peg.1640 or 537011.5.peg.4173 | -
Nucleoside-Diphosphate Kinase (ATP:dGDP) | ATP + dGDP <=> ADP + dGTP | cytosol | 2.7.4.6 | - | -
Nucleoside triphosphate tripolyhydrolase | dGTP + H2O => Deoxyguanosine + triphosphate(5-) | cytosol | 3.1.5.1 | 537011.5.peg.2276 and 537011.5.peg.3878 | -
ATP:Deoxyguanosine 5-Phosphotransferase | ATP + Deoxyguanosine => ADP + dGMP + H+ | cytosol | - | (537011.5.peg.1117 and 537011.5.peg.1118) or (537011.5.peg.1117 and 537011.5.peg.1118) or (537011.5.peg.2812 and 537011.5.peg.2813) or (537011.5.peg.2812 and 537011.5.peg.2813) | -
5-Nucleotidase (dGMP) | dGMP + H2O => Deoxyguanosine + phosphate | cytosol | 3.1.3.5, 3.1.3.89 | (537011.5.peg.1696 and 537011.5.peg.1697) or 537011.5.peg.2175 or 537011.5.peg.3001 or (537011.5.peg.4846 and 537011.5.peg.4847) | -
adenylate kinase (Inorganic triphosphate) | AMP + triphosphate(5-) <=> ADP + Diphosphate | cytosol | 2.7.4.3 | 537011.5.peg.1705 or 537011.5.peg.4855 | -
Thymidine Kinase (ATP:Thymidine) | ATP + Thymidine => ADP + dTMP + H+ | cytosol | 2.7.1.145, 2.7.1.21 | 537011.5.peg.4078 or 537011.5.peg.600 | -
UMP Kinase | ATP + UMP <=> ADP + UDP | cytosol | 2.7.4.14, 2.7.4.22, 2.7.4.4 | 537011.5.peg.4072 or 537011.5.peg.606 | -
ITPcytidine 5-phosphotransferase | Cytidine + ITP(3-) => CMP + H+ + IDP(3-) | cytosol | - | 537011.5.peg.263 or 537011.5.peg.289 or 537011.5.peg.3992 or 537011.5.peg.4018 | -
Nucleoside-Diphosphate Kinase (ATP:IDP) | ATP + IDP(3-) <=> ADP + ITP(3-) | cytosol | 2.7.4.6 | - | -
Deoxyadenosine Kinase | ATP + 2-deoxyadenosine => ADP + dAMP(2-) + H+ | cytosol | 2.7.1.145, 2.7.1.74, 2.7.1.76 | (537011.5.peg.1117 and 537011.5.peg.1118) or (537011.5.peg.1117 and 537011.5.peg.1118) or (537011.5.peg.2812 and 537011.5.peg.2813) or (537011.5.peg.2812 and 537011.5.peg.2813) | -
5-Nucleotidase (dAMP) | dAMP(2-) + H2O => 2-deoxyadenosine + phosphate | cytosol | 3.1.3.5, 3.1.3.89 | (537011.5.peg.1696 and 537011.5.peg.1697) or 537011.5.peg.2175 or 537011.5.peg.3001 or (537011.5.peg.4846 and 537011.5.peg.4847) | -

Genes: 537011.5.peg.2175, 537011.5.peg.3001, 537011.5.peg.1705, 537011.5.peg.4855, 537011.5.peg.193, 537011.5.peg.4758, 537011.5.peg.1152, 537011.5.peg.3383, 537011.5.peg.1951, 537011.5.peg.3589, 537011.5.peg.4291, 537011.5.peg.89, 537011.5.peg.263, 537011.5.peg.289, 537011.5.peg.3992, 537011.5.peg.4018, 537011.5.peg.1117, 537011.5.peg.1118, 537011.5.peg.2812, 537011.5.peg.2813, 537011.5.peg.1640, 537011.5.peg.4173, 537011.5.peg.4078, 537011.5.peg.600, 537011.5.peg.2132, 537011.5.peg.2718, 537011.5.peg.2982, 537011.5.peg.431, 537011.5.peg.2732, 537011.5.peg.416, 537011.5.peg.4486, 537011.5.peg.706, 537011.5.peg.1696, 537011.5.peg.1697, 537011.5.peg.4846, 537011.5.peg.4847, 537011.5.peg.2276, 537011.5.peg.3878, 537011.5.peg.1549, 537011.5.peg.3473, 537011.5.peg.1282, 537011.5.peg.4830, 537011.5.peg.4072, 537011.5.peg.606

Subsystem: Nucleotide interconversion